3-chlorocatechol degradation I (ortho) in an organism or community that the file does not name
Subsystem of MGYG000309618.gff (ParkinsonLab/ChickenGIT_modeling), a genome-scale metabolic model of an organism or community that the file does not name. It holds 3 reactions and 1 gene.

1. 3-oxoadipate:NAD+ oxidoreductase (rxn02141_c0), EC 1.3.1.32
   H+ + NADH + Maleylacetate -> NAD + 3-Oxoadipate  (cytosol)
   Genes: MGYG000309618_13_11681_13138

2. 3-oxoadipate:NADP+ oxidoreductase (rxn02142_c0), EC 1.3.1.32
   H+ + NADPH + Maleylacetate -> NADP + 3-Oxoadipate  (cytosol)
   Genes: MGYG000309618_13_11681_13138

3. maleylacetate reductase (rxn16086_c0), EC 1.3.1.32
   H+ + NADH + 5-Methylmaleylacetate -> NAD + 2-Methyl-3-oxoadipate  (cytosol)
   Genes: MGYG000309618_13_11681_13138